One subsystem of Carnobacterium_maltaromaticum_S39_bc39_testmultiplegenomes (TheMEMOLab/SalmonMicrobialGenomeAtlas_SMGA), a genome-scale metabolic model of Carnobacterium maltaromaticum: 4 reactions and 7 genes.

1. Acetoacetyl Coenzyme A:Acetate Coa-Transferase, EC 6.2.1.16
   Acetoacetate + ATP + Coenzyme A -> Acetoacetyl-CoA + AMP + Diphosphate  (cytosol)
   Genes: Carnobacterium_maltaromaticum_S39_bc39__testmultiplegenomes.RAST.CDS.431 or Carnobacterium_maltaromaticum_S39_bc39__testmultiplegenomes.RAST.CDS.430

2. Acylyl-CoA reductase
   proton + Nicotinamide adenine dinucleotide phosphate - reduced + acryloyl-CoA(4-) <-> Nicotinamide adenine dinucleotide phosphate + Propanoyl-CoA  (cytosol)
   Genes: Carnobacterium_maltaromaticum_S39_bc39__testmultiplegenomes.RAST.CDS.4038

3. Phosphate acetyltransferase, EC 2.3.1.222, 2.3.1.8
   hydrogenphosphate + Propanoyl-CoA -> Coenzyme A + Propanoyl phosphate  (cytosol)
   Genes: Carnobacterium_maltaromaticum_S39_bc39__testmultiplegenomes.RAST.CDS.912

4. 2-Oxobutanoate formate lyase, EC 2.3.1, 2.3.1.54
   2-Oxobutanoate + Coenzyme A -> Formate + Propanoyl-CoA  (cytosol)
   Genes: Carnobacterium_maltaromaticum_S39_bc39__testmultiplegenomes.RAST.CDS.2370 or Carnobacterium_maltaromaticum_S39_bc39__testmultiplegenomes.RAST.CDS.2371 or Carnobacterium_maltaromaticum_S39_bc39__testmultiplegenomes.RAST.CDS.2372

Genes: Carnobacterium_maltaromaticum_S39_bc39__testmultiplegenomes.RAST.CDS.431, Carnobacterium_maltaromaticum_S39_bc39__testmultiplegenomes.RAST.CDS.430, Carnobacterium_maltaromaticum_S39_bc39__testmultiplegenomes.RAST.CDS.4038, Carnobacterium_maltaromaticum_S39_bc39__testmultiplegenomes.RAST.CDS.2370, Carnobacterium_maltaromaticum_S39_bc39__testmultiplegenomes.RAST.CDS.2371, Carnobacterium_maltaromaticum_S39_bc39__testmultiplegenomes.RAST.CDS.2372, Carnobacterium_maltaromaticum_S39_bc39__testmultiplegenomes.RAST.CDS.912

Subsystem: Propanoate metabolism